AGORA2 Escherichia coli P0298942 14: Lysine metabolism
Organism: Escherichia coli P0298942 14
15 reactions and 12 genes.

1. 4-hydroxy-tetrahydrodipicolinate synthase (4HTHDS)
   L-Aspartate 4-semialdehyde + Pyruvate ⇌ 4-hydroxy-tetrahydrodipicolinate + H2O + H+  (cytosol)
   Genes: 1116150.3.3066.peg

2. 4-hydroxy-tetrahydrodipicolinate reductase (4HTHDR)
   4-hydroxy-tetrahydrodipicolinate + H+ + NADH ⇌ H2O + NAD+ + 2,3,4,5-Tetrahydrodipicolinate  (cytosol)
   Genes: 1116150.3.417.peg

3. tetrahydrodipicolinate succinylase (THDPS), EC 2.3.1.117
   H2O + Succinyl-CoA + 2,3,4,5-Tetrahydrodipicolinate → CoA + N-Succinyl-2-L-amino-6-oxoheptanedioate  (cytosol)
   Genes: 1116150.3.561.peg

4. succinyldiaminopimelate transaminase (SDPTA), EC 2.6.1.17
   2-Oxoglutarate + N-Succinyl-LL-2,6-diaminoheptanedioate ⇌ L-glutamate + N-Succinyl-2-L-amino-6-oxoheptanedioate  (cytosol)
   Genes: 1116150.3.4030_8.peg

5. 5-aminopentanoate:2-oxoglutarate aminotransferase (APTNAT), EC 2.6.1.48
   5-Aminopentanoate + 2-Oxoglutarate ⇌ L-glutamate + 5-Oxopentanoate  (cytosol)

6. glutarate-semialdehyde:NAD+ oxidoreductase (OXPTNDH), EC 1.2.1.20
   H2O + NAD+ + 5-Oxopentanoate ⇌ Glutarate + 2 H+ + NADH  (cytosol)

7. glutaryl-CoA synthetase (GLCOAS), EC 6.2.1.6
   ATP + CoA + Glutarate → ADP + glutaryl-CoA(5-) + phosphate  (cytosol)

8. N-acetyl-L,L-diaminopimelate deacetylase (DAPDA), EC 3.5.1.47
   H2O + N6-Acetyl-LL-2,6-diaminoheptanedioate ⇌ LL-2,6-Diaminoheptanedioate + Acetate  (cytosol)
   Genes: 1116150.3.4521_17.peg

9. diaminopimelate epimerase (DAPE), EC 5.1.1.7
   LL-2,6-Diaminoheptanedioate ⇌ meso-2,6-Diaminoheptanedioate  (cytosol)
   Genes: ECP029894214_RS03130

10. diaminopimelate decarboxylase (DAPDC), EC 4.1.1.20
   meso-2,6-Diaminoheptanedioate + H+ → CO2 + L-lysine  (cytosol)
   Genes: 1116150.3.2750_21.peg or 1116150.3.4539_22.peg

11. Lysine 2,3-aminomutase (EC 5.4.3.2) (LYSAM)
   L-lysine ⇌ (3S)-3,6-Diaminohexanoate  (cytosol)
   Genes: ECP029894214_RS01465

12. lysine decarboxylase (LYSDC), EC 4.1.1.18
   H+ + L-lysine → 1,5-Diaminopentane + CO2  (cytosol)
   Genes: ECP029894214_RS01635 or ECP029894214_RS21225

13. Cadaverine aminotranferase (DAPAT)
   1,5-Diaminopentane + 2-Oxoglutarate → L-glutamate + H2O + H+ + Piperideine  (cytosol)

14. Piperideine dehydrogenase (PPRDNDH), EC 1.5.1
   2 H2O + NAD+ + Piperideine → 5-Aminopentanoate + H+ + NADH  (cytosol)

15. succinyl-diaminopimelate desuccinylase (SDPDS), EC 3.5.1.18
   H2O + N-Succinyl-LL-2,6-diaminoheptanedioate → LL-2,6-Diaminoheptanedioate + Succinate  (cytosol)
   Genes: 1116150.3.3059.peg